Xenobiotics metabolism in Helicobacter pylori Hp P 15b
Subsystem of AGORA2 Helicobacter pylori Hp P 15b, a genome-scale metabolic model of Helicobacter pylori Hp P 15b, version 2.01. It holds 18 reactions and 9 genes.
Reactions are grouped by the subsystem they have in other AGORA2 strains.

1. alcophosphamide:NAD+ oxidoreductase
   Aldophosphamide + proton + Nicotinamide adenine dinucleotide - reduced ⇌ Alcophosphamide + Nicotinamide adenine dinucleotide  (cytoplasm)
   Genes: AYS16_RS02145

2. 2-carboxybenzaldehyde dehydrogenase
   Water + Nicotinamide adenine dinucleotide + o-Formylbenzoic acid ⇌ 2 proton + Nicotinamide adenine dinucleotide - reduced + Phthalate  (cytoplasm)
   Genes: WP_000860800.1 or AYS16_RS03620

3. cis-3-Chloro-2-propene-1-ol:NAD+ oxidoreductase
   cis-3-Chloro-2-propene-1-ol + Nicotinamide adenine dinucleotide ⇌ cis-3-Chloroallyl aldehyde + proton + Nicotinamide adenine dinucleotide - reduced  (cytoplasm)
   Genes: AYS16_RS02145

4. 5-deoxy-5-fluorocytidine aminohydrolase
   5-Deoxy-5-fluorocytidine + Water + proton ⇌ 5-Deoxy-5-fluorouridine + Ammonium  (cytoplasm)
   Genes: AYS16_RS05570

5. formaldehyde:NAD+ oxidoreductase (mycothiol-formylating)
   formaldehyde + Mycothiol + Nicotinamide adenine dinucleotide ⇌ proton + Nicotinamide adenine dinucleotide - reduced + S-Formylmycothiol  (cytoplasm)
   Genes: WP_000860800.1 or AYS16_RS03620

6. ATP:guanidinoethyyl-methyl-phosphate phosphotransferase
   ATP + Guanidinoethyl methyl phosphate ⇌ ADP + proton + N-Phosphoguanidinoethyl methyl phosphate  (cytoplasm)
   Genes: AYS16_RS05120

7. Trichloroethanol:NAD+ Oxidoreductase, EC 1.1.1.1
   Chloral Hydrate + proton + Nicotinamide adenine dinucleotide - reduced → Trichloroethanol + Water + Nicotinamide adenine dinucleotide  (cytoplasm)
   Genes: AYS16_RS02145

8. 4-Hydroxymethylsalicylaldehyde: NAD+ Oxidoreductase
   2-Hydroxy-4-hydroxymethyl-benzaldehyde + Water + Nicotinamide adenine dinucleotide ⇌ 4-Hydroxymethylsalicylate + 2 proton + Nicotinamide adenine dinucleotide - reduced  (cytoplasm)
   Genes: WP_000860800.1 or AYS16_RS03620

9. 1-Hydroxy-2-naphthaldehyde: NAD+ Oxidoreductase
   1-Hydroxy-2-naphthaldehyde + Water + Nicotinamide adenine dinucleotide ⇌ 1-Hydroxy-2-naphthoate + 2 proton + Nicotinamide adenine dinucleotide - reduced  (cytoplasm)
   Genes: WP_000860800.1 or AYS16_RS03620

10. 4-hydroxy-5-phenyltetrahydro-1,3-oxazin-2-one:NAD+ oxidoreductase
   4-Hydroxy-5-phenyltetrahydro-1,3-oxazin-2-one + Nicotinamide adenine dinucleotide ⇌ 5-Phenyl-1,3-oxazinane-2,4-dione + proton + Nicotinamide adenine dinucleotide - reduced  (cytoplasm)
   Genes: AYS16_RS02145

11. ATP:5-methyldeoxycytidine-5-phosphate phosphotransferase
   ATP + Deoxy-5-methylcytidylate ⇌ 5-Methyldeoxycytidine diphosphate + ADP  (cytoplasm)
   Genes: WP_001148063.1

12. 3-Methylsalicylaldehyde: NAD+ Oxidoreductase
   Water + 2-Hydroxy-3-methylbenzaldehyde + Nicotinamide adenine dinucleotide ⇌ 3-Methylsalicylate + 2 proton + Nicotinamide adenine dinucleotide - reduced  (cytoplasm)
   Genes: AYS16_RS03620 or WP_000860800.1

13. 1-Naphthaldehyde: NAD+ Oxidoreductase
   1-Naphthaldehyde + Water + Nicotinamide adenine dinucleotide ⇌ alpha-Naphthoic acid + 2 proton + Nicotinamide adenine dinucleotide - reduced  (cytoplasm)
   Genes: WP_000860800.1 or AYS16_RS03620

14. 2-Naphthaldehyde: NAD+ Oxidoreductase
   2-Naphthaldehyde + Water + Nicotinamide adenine dinucleotide ⇌ beta-Naphthoic acid + 2 proton + Nicotinamide adenine dinucleotide - reduced  (cytoplasm)
   Genes: WP_000860800.1 or AYS16_RS03620

15. 2-phenyl-1,3-propanediol monocarbamate:NAD+ oxidoreductase
   2-Phenyl-1,3-propanediol monocarbamate + Nicotinamide adenine dinucleotide ⇌ 3-Carbamoyl-2-phenylpropionaldehyde + proton + Nicotinamide adenine dinucleotide - reduced  (cytoplasm)
   Genes: AYS16_RS02145

16. trans-3-Chloro-2-propene-1-ol:NAD+ oxidoreductase
   Nicotinamide adenine dinucleotide + trans-3-Chloro-2-propene-1-ol ⇌ proton + Nicotinamide adenine dinucleotide - reduced + trans-3-Chloroallyl aldehyde  (cytoplasm)
   Genes: AYS16_RS02145

17. 6-thioinosine 5-monophosphate:NAD+ oxidoreductase
   6-Thioinosine 5-monophosphate + Water + Nicotinamide adenine dinucleotide ⇌ 6-Thioxanthine 5-monophosphate + proton + Nicotinamide adenine dinucleotide - reduced  (cytoplasm)
   Genes: WP_001223725.1

18. ATP:viomycin O-phosphotransferase
   ATP + Viomycin ⇌ ADP + proton + O-Phosphoviomycin  (cytoplasm)
   Genes: WP_001279218.1 or AYS16_RS06155

Genes: AYS16_RS02145, WP_000860800.1, AYS16_RS03620, AYS16_RS05570, AYS16_RS05120, WP_001148063.1, WP_001223725.1, WP_001279218.1, AYS16_RS06155